De Novo Triacylglycerol Biosynthesis TG(8:0/14:0/i-22:0) (SMP0037217, PW038120)

Organism: Homo sapiens
Category: Metabolic

Summary
A triglyceride (TG, triacylglycerol, TAG, or triacylglyceride) is an ester derived from glycerol and three fatty acids. Triglycerides are the main constituents of body fat in humans and other animals, as well as vegetable fat. They are also present in the blood to enable the bidirectional transference of adipose fat and blood glucose from the liver, and are a major component of human skin oils. (Wikipedia) De novo biosynthesis of triglycerides is also known as the phosphatidic acid pathway, and it is mainly associated with the liver and adipose tissue. All membrane-localized enzymes are coloured dark green in the image. First, dihydroxyacetone phosphate (or glycerone phosphate) from glycolysis is used by the cytosolic enzyme glycerol-3-phosphate dehydrogenase [NAD(+)] to synthesize sn-glycerol 3-phosphate. Second, the mitochondrial outer membrane enzyme glycerol-3-phosphate acyltransferase esterifies an acyl-group to the sn-1 position of sn-glycerol 3-phosphate to form 1-acyl-sn-glycerol 3-phosphate (lysophosphatidic acid or LPA). The next three steps are localized to the endoplasmic reticulum membrane. The enzyme 1-acyl-sn-glycerol-3-phosphate acyltransferase converts LPA into phosphatidic acid (1,2-diacyl-sn-glycerol 3-phosphate) by esterifying an acyl-group to the sn-2 position of the glycerol backbone. Next, magnesium-dependent phosphatidate phosphatase catalyzes the conversion of phosphatidic acid into diacylglycerol. Last, the enzyme diacylglycerol O-acyltransferase synthesizes triacylglycerol from diacylglycerol and a fatty acyl-CoA.

Reactions and transport
1. NADH + Dihydroxyacetone phosphate + Hydrogen Ion => NAD + Glycerol 3-phosphate; catalysed by Glycerol-3-phosphate dehydrogenase [NAD(+)], cytoplasmic (GPD1)
2. Octanoyl-CoA + Glycerol 3-phosphate => Coenzyme A + LPA(8:0/0:0); catalysed by Glycerol-3-phosphate acyltransferase 1, mitochondrial (GPAM)
3. LPA(8:0/0:0) + Tetradecanoyl-CoA => Coenzyme A + PA(8:0/14:0); catalysed by 1-acyl-sn-glycerol-3-phosphate acyltransferase alpha (AGPAT1)
4. Water + PA(8:0/14:0) => DG(8:0/14:0/0:0) + Phosphate; catalysed by Phosphatidate phosphatase LPIN1 (LPIN1)
5. Isodocosanoyl-CoA + DG(8:0/14:0/0:0) => Coenzyme A + TG(8:0/14:0/i-22:0); catalysed by Diacylglycerol O-acyltransferase 1 (DGAT1)

Linked pathways
Glycolysis via Dihydroxyacetone phosphate

Proteins
Glycerol-3-phosphate acyltransferase 1, mitochondrial (GPAM, Q9HCL2); Glycerol-3-phosphate dehydrogenase [NAD(+)], cytoplasmic (GPD1, P21695); 1-acyl-sn-glycerol-3-phosphate acyltransferase alpha (AGPAT1, Q99943); Diacylglycerol O-acyltransferase 1 (DGAT1, O75907); Phosphatidate phosphatase LPIN1 (LPIN1, Q14693)

Metabolites
Coenzyme A; DG(8:0/14:0/0:0); Dihydroxyacetone phosphate; Glycerol 3-phosphate; Hydrogen Ion; Isodocosanoyl-CoA; LPA(8:0/0:0); NAD; NADH; Octanoyl-CoA; PA(8:0/14:0); Phosphate; TG(8:0/14:0/i-22:0); Tetradecanoyl-CoA; Water

References
PMID 18238778, PMID 21873652, PMID 16214399, PMID 8944226, PMID 24549054, PMID 7772607, PMID 14702039, PMID 17974005